Citrate cycle (TCA cycle) in Opitutus terrae PB90-1
Subsystem of KBase model GCF_000019965.1, a genome-scale metabolic model of Opitutus terrae PB90-1. It holds 11 reactions and 10 genes.
The model file names no subsystems; reactions are grouped by the subsystem or pathway that their identifiers have in BiGG, VMH, KEGG or MetaCyc, so a group may be only a fragment of its pathway.

1. (S)-malate:NAD+ oxidoreductase, EC 1.1.1.299, 1.1.1.37
   NAD + L-Malate ⇌ NADH + Oxaloacetate + H+  (cytosol)
   Genes: OTER_RS02575
   KEGG R00342

2. acetyl-CoA:oxaloacetate C-acetyltransferase (thioester-hydrolysing), EC 2.3.3.1, 2.3.3.16, 2.3.3.3
   H2O + Acetyl-CoA + Oxaloacetate → CoA + H+ + Citrate  (cytosol)
   Genes: OTER_RS00925
   KEGG R00351

3. citrate hydro-lyase (cis-aconitate-forming), EC 4.2.1.3, 4.2.1.4
   Citrate ⇌ H2O + cis-Aconitate  (cytosol)
   Genes: OTER_RS13610
   KEGG R01325

4. isocitrate hydro-lyase (cis-aconitate-forming), EC 4.2.1.3
   Isocitrate ⇌ H2O + cis-Aconitate  (cytosol)
   Genes: OTER_RS13610
   KEGG R01900

5. Succinate:CoA ligase (ADP-forming), EC 6.2.1.5
   ATP + CoA + Succinate ⇌ ADP + Phosphate + Succinyl-CoA  (cytosol)
   Genes: OTER_RS21365 and OTER_RS21370
   KEGG R00405

6. succinyl-CoA:enzyme N6-(dihydrolipoyl)lysine S-succinyltransferase, EC 2.3.1.61
   Succinyl-CoA + Dihydrolipoamide ⇌ CoA + S-Succinyldihydrolipoamide  (cytosol)
   Genes: OTER_RS21165
   KEGG R02570

7. 3-Carboxy-1-hydroxypropyl-ThPP:lipoamde, EC 1.2.4.2
   Lipoamide + 3-Carboxy-1-hydroxypropyl-ThPP ⇌ TPP + S-Succinyldihydrolipoamide  (cytosol)
   Genes: OTER_RS21160
   KEGG R03316

8. 2-Oxoglutarate:Thiamin diphosphate 2-oxidoreductase(decarboxylating, EC 1.2.4.2
   2-Oxoglutarate + TPP + H+ → CO2 + 3-Carboxy-1-hydroxypropyl-ThPP  (cytosol)
   Genes: OTER_RS21160
   KEGG R00621

9. (S)-malate hydro-lyase (fumarate-forming), EC 4.2.1.2
   L-Malate ⇌ H2O + Fumarate  (cytosol)
   Genes: OTER_RS03175 or OTER_RS03185
   KEGG R01082

10. Isocitrate:NADP+ oxidoreductase (decarboxylating), EC 1.1.1.42
   NADP + Isocitrate ⇌ NADPH + H+ + Oxalosuccinate  (cytosol)
   Genes: OTER_RS15855
   KEGG R01899

11. oxalosuccinate carboxy-lyase (2-oxoglutarate-forming), EC 1.1.1.42, 4.1.1.-
   H+ + Oxalosuccinate → CO2 + 2-Oxoglutarate  (cytosol)
   Genes: OTER_RS15855
   KEGG R00268

Genes: OTER_RS15855, OTER_RS21160, OTER_RS21165, OTER_RS02575, OTER_RS21365, OTER_RS21370, OTER_RS03175, OTER_RS03185, OTER_RS13610, OTER_RS00925